Glycerolipid metabolism in Bacteroidales bacterium UBA3834
Subsystem of 1950527.0 (lanl/friendlyNets), a genome-scale metabolic model of Bacteroidales bacterium UBA3834. It holds 3 reactions and 6 genes.
The model file names no subsystems; reactions are grouped by the subsystem or pathway that their identifiers have in BiGG, VMH, KEGG or MetaCyc, so a group may be only a fragment of its pathway.

1. ATP:glycerol 3-phosphotransferase, EC 2.7.1.30
   ATP + Glycerol => ADP + H+ + Glycerol-3-phosphate  (cytosol)
   Genes: MDA3823571.1

2. Glycerol:NAD+ oxidoreductase, EC 1.1.1.-, 1.1.1.1, 1.1.1.21
   NAD + Glycerol <=> NADH + H+ + D-Glyceraldehyde  (cytosol)
   Genes: MDA3821900.1 or MDA3821302.1 or MDA3823332.1 or MDA3824282.1

3. D-Glyceraldehyde:NAD+ oxidoreductase, EC 1.2.1.3
   H2O + NAD + D-Glyceraldehyde => Glycerate + NADH + 2 H+  (cytosol)
   Genes: MDA3824290.1